Galactose metabolism in Mycobacterium genavense ATCC 51234
Subsystem of 1408452.3 (emmamglass/ProbioticsAndWomensHealth), a genome-scale metabolic model of Mycobacterium genavense ATCC 51234. It holds 11 reactions and 17 genes.
The model file names no subsystems; reactions are grouped by the subsystem or pathway that their identifiers have in BiGG, VMH, KEGG or MetaCyc, so a group may be only a fragment of its pathway.
Gene identifiers with a prefix, such as halu:HUG12_21325, appear to be sequence matches in KEGG and can belong to other species.

1. 4-epimerase (rxn38829_c), EC 5.1.3.2
   UDP-glucose <=> UDP-galactose  (cytosol)
   Genes: halu:HUG12_21325 or ank:AnaeK_1551 or mfj:MFLOJ_27530 or brs:S23_22500 or mfj:MFLOJ_39920 or kfl:Kfla_2495 or now:GBF35_43805

2. UDP-D-galactopyranose furanomutase (rxn00358_c), EC 5.4.99.9
   UDP-galactose <=> UDP-D-galacto-1,4-furanose  (cytosol)
   Genes: mcx:BN42_90332

3. UDPglucose:alpha-D-galactose-1-phosphate uridylyltransferase (rxn00701_c), EC 2.7.7.12
   UDP-glucose + D-Galactose 1-phosphate <=> UDP-galactose + Glucose-1-phosphate  (cytosol)
   Genes: mfj:MFLOJ_26510

4. ATP:D-tagatose-6-phosphate 1-phosphotransferase (rxn33087_c), EC 2.7.1.11, 2.7.1.144, 2.7.1.56
   D-Tagatose 6-phosphate + ATP <=> D-Tagatose 1,6-biphosphate + ADP + H+  (cytosol)
   Genes: mfj:MFLOJ_17410 or mshg:MSG_02806

5. CTP:D-Tagatose 6-phosphate 1-phosphotransferase (rxn32803_c), EC 2.7.1.11
   CTP + D-Tagatose 6-phosphate <=> H+ + CDP + D-Tagatose 1,6-biphosphate  (cytosol)
   Genes: mshg:MSG_02806

6. ITP:D-Tagatose 6-phosphate 1-phosphotransferase (rxn32571_c), EC 2.7.1.11
   ITP + D-Tagatose 6-phosphate <=> IDP + H+ + D-Tagatose 1,6-biphosphate  (cytosol)
   Genes: mshg:MSG_02806

7. UTP:D-Tagatose 6-phosphate 1-phosphotransferase (rxn32492_c), EC 2.7.1.11
   UTP + D-Tagatose 6-phosphate <=> UDP + H+ + D-Tagatose 1,6-biphosphate  (cytosol)
   Genes: mshg:MSG_02806

8. D-Galactonate hydro-lyase (rxn02173_c), EC 4.2.1.6
   D-Galactonate => 2-Dehydro-3-deoxy-D-galactonate + H2O  (cytosol)
   Genes: hje:HacjB3_07855

9. Galactitol:NAD+ 2-oxidoreductase (rxn02095_c), EC 1.1.1.16
   Dulcose + NAD <=> D-Tagatose + NADH + H+  (cytosol)
   Genes: malu:KU6B_04600

10. ATP:D-galactose 1-phosphotransferase (rxn34770_c), EC 2.7.1.6
   Galactose + ATP <=> D-Galactose 1-phosphate + ADP + H+  (cytosol)
   Genes: mfj:MFLOJ_26500

11. Sucrose Alpha-Glucohydrolase (rxn33488_c), EC 3.2.1.10, 3.2.1.20, 3.2.1.26
   Sucrose + H2O <=> D-Fructose + ALPHA-D-GLUCOSE  (cytosol)
   Genes: mfj:MFLOJ_52090 or dco:SAMEA4475696_1400 or sna:Snas_3307